Path2Models BMID000000141118: Starch and sucrose metabolism
Organism: Rhodoferax ferrireducens (strain DSM 15236 / ATCC BAA-621 / T118)
24 reactions and 27 genes.
The model assigns no subsystems; reactions are grouped by the KEGG pathway of their KEGG reaction, so a group may be only a fragment of its pathway. Arrows are two-way because the pipeline did not curate directions.

- beta-D-fructofuranose 6-phosphate(2-) <-> alpha-D-glucose 6-phosphate(2-) in the intracellular. alpha-D-Glucose 6-phosphate ketol-isomerase (EC 5.3.1.9), encoded by Rfer_1127 or MetaCyc_GHU9_1130_MONOMER.
- alpha-D-glucose 6-phosphate(2-) <-> alpha-D-glucose 1-phosphate(2-) in the intracellular. alpha-D-Glucose 1-phosphate 1,6-phosphomutase (EC 5.4.2.10, 5.4.2.2, 5.4.2.5, 5.4.2.6, 5.4.2.8), encoded by Rfer_1145 or MetaCyc_GHU9_1148_MONOMER.
- H(+) + diphosphate(3-) + CDP-D-glucose(2-) <-> H(+) + CTP(3-) + alpha-D-glucose 1-phosphate(2-) in the intracellular. CTP:alpha-D-glucose-1-phosphate cytidylyltransferase (EC 2.7.7.33), encoded by Rfer_1250.
- H(+) + ATP + alpha-D-glucose 1-phosphate(2-) <-> diphosphate(3-) + ADP-D-glucose in the intracellular. ATP:alpha-D-glucose-1-phosphate adenylyltransferase (EC 2.7.7.27), encoded by Rfer_0513 or MetaCyc_GHU9_515_MONOMER.
- linear maltodextrin + ADP <-> ADP-D-glucose + linear maltodextrin in the intracellular. ADP-glucose:1,4-alpha-D-glucan 4-alpha-D-glucosyltransferase (EC 2.4.1.21), encoded by Rfer_0512.
- linear maltodextrin <-> starch in the intracellular. 1,4-alpha-D-Glucan:1,4-alpha-D-glucan 6-alpha-D-(1,4-alpha-D-glucano)-transferase (EC 2.4.1.18), encoded by Rfer_2162.
- starch <-> starch + H2O in the intracellular. 1,4-alpha-D-Glucan glucanohydrolase (EC 3.2.1.1), encoded by Rfer_2160.
- linear maltodextrin + alpha-D-glucose 1-phosphate(2-) <-> starch + phosphate in the intracellular. 1,4-alpha-D-Glucan:orthophosphate alpha-D-glucosyltransferase (EC 2.4.1.1), encoded by Rfer_0511 or Rfer_3895.
- alpha,alpha-trehalose <-> starch in the intracellular. R09995, encoded by Rfer_0515 or Rfer_2157 or Rfer_2158.
- maltose <-> D-glucopyranose + linear maltodextrin in the intracellular. 1,4-alpha-D-Glucan:1,4-alpha-D-glucan 4-alpha-D-glycosyltransferase (EC 2.4.1.25), encoded by Rfer_0514.
- linear maltodextrin + phosphate <-> alpha-maltose 1-phosphate + linear maltodextrin in the intracellular. alpha-maltose 1-phosphate:(1->4)-alpha-D-glucan 4-alpha-D-maltosyltransferase (EC 2.4.99.16), encoded by Rfer_2161.
- H(+) + alpha-D-glucose 6-phosphate(2-) + ADP <-> ATP + alpha-D-glucose in the intracellular. ATP:alpha-D-glucose 6-phosphotransferase (EC 2.7.1.1, 2.7.1.2), encoded by Rfer_1121.
- H2O + D-glucoside <-> a primary alcohol + alpha-D-glucose in the intracellular. D-Glucoside glucohydrolase (EC 3.2.1.21), encoded by Rfer_1102 or Rfer_1111 or Rfer_1113.
- maltose + H2O <-> 2 alpha-D-glucose in the intracellular. maltose glucohydrolase (EC 3.2.1.20), encoded by Rfer_0514.
- H2O + alpha-D-glucose 6-phosphate(2-) <-> phosphate + alpha-D-glucose in the intracellular. alpha-D-Glucose 6-phosphate phosphohydrolase (EC 3.1.3.9), encoded by Rfer_1121.
- H(+) + UDP + alpha,alpha-trehalose 6-phosphate(2-) <-> alpha-D-glucose 6-phosphate(2-) + UDP-D-glucose(2-) in the intracellular. UDPglucose:D-glucose-6-phosphate 1-alpha-D-glucosyltransferase (EC 2.4.1.15), encoded by Rfer_2163 or MetaCyc_GHU9_2184_MONOMER.
- H2O + UDP-D-glucose(2-) + 2 NAD(+) <-> 3 H(+) + 2 NADH(2-) + UDP-alpha-D-glucuronate(3-) in the intracellular. UDP-glucose:NAD+ 6-oxidoreductase (EC 1.1.1.22), encoded by MetaCyc_GHU9_670_MONOMER.
- UDP-alpha-D-galacturonate <-> UDP-alpha-D-glucuronate(3-) in the intracellular. UDP-glucuronate 4-epimerase (EC 5.1.3.6), encoded by Rfer_0656.
- H(+) + ADP + beta-D-fructofuranose 6-phosphate(2-) <-> beta-D-fructofuranose + ATP in the intracellular. ATP:D-fructose 6-phosphotransferase (EC 2.7.1.1, 2.7.1.4), encoded by Rfer_1904.
- H2O + cellobiose <-> 2 beta-D-glucose in the intracellular. cellobiose glucohydrolase (EC 3.2.1.21), encoded by Rfer_1102 or Rfer_1111 or Rfer_1113.
- H2O + Cellulose <-> beta-D-glucose + Cellulose in the intracellular. 1,4-beta-D-Glucan glucohydrolase (EC 3.2.1.21), encoded by Rfer_1102 or Rfer_1111 or Rfer_1113.
- H2O + alpha,alpha-trehalose 6-phosphate(2-) <-> alpha,alpha-trehalose + phosphate in the intracellular. Trehalose-6-phosphate phosphohydrolase (EC 3.1.3.12), encoded by Rfer_2155 or MetaCyc_GHU9_2184_MONOMER.
- alpha,alpha-trehalose <-> maltose in the intracellular. Maltose alpha-D-glucosylmutase (EC 5.4.99.16, 5.4.99.6), encoded by Rfer_2160.
- beta-D-glucose 1-phosphate(2-) <-> beta-D-glucose 6-phosphate(2-) in the intracellular. beta-D-Glucose 1-phosphate 1,6-phosphomutase (EC 5.4.2.6), no gene assigned.

Genes: Rfer_1127, MetaCyc_GHU9_1130_MONOMER, Rfer_1145, MetaCyc_GHU9_1148_MONOMER, Rfer_1121, Rfer_1904, Rfer_1102, Rfer_1111, Rfer_1113, Rfer_1250, Rfer_0656, Rfer_2163, MetaCyc_GHU9_2184_MONOMER, Rfer_0513, MetaCyc_GHU9_515_MONOMER, Rfer_2162, Rfer_2155, Rfer_2160, Rfer_0511, Rfer_3895, Rfer_0514, Rfer_0512, Rfer_2161, Rfer_0515, Rfer_2157, Rfer_2158, MetaCyc_GHU9_670_MONOMER